Pyrimidine catabolism in Bacteroides ureolyticus DSM 20703
Subsystem of AGORA 1.03 Bacteroides ureolyticus DSM 20703, a genome-scale metabolic model of Bacteroides ureolyticus DSM 20703. It holds 7 reactions and 3 genes.

1. Deoxycytidine Deaminase (DCYTD), EC 3.5.4.5
   Deoxycytidine + H2O + H+ -> Deoxyuridine + Ammonium  (cytosol)
   Genes: g.29563.CDS.1722

2. DUTP Diphosphatase (DUTPDP), EC 3.6.1.-, 3.6.1.23, 3.6.1.9
   dUTP + H2O -> dUMP + H+ + Diphosphate  (cytosol)
   Genes: g.29563.CDS.1689

3. 5-Nucleotidase (dUMP) (NTD1), EC 3.1.3.5, 3.1.3.89
   dUMP + H2O -> Deoxyuridine + phosphate  (cytosol)
   Genes: g.29563.CDS.920

4. 5-Nucleotidase (UMP) (NTD2), EC 3.1.3.5
   H2O + UMP -> phosphate + Uridine  (cytosol)

5. 5-Nucleotidase (CMP) (NTD4), EC 3.1.3.5, 3.1.3.91
   CMP + H2O -> Cytidine + phosphate  (cytosol)

6. Cytidine Deaminase (CYTD), EC 3.5.4.5
   Cytidine + H2O + H+ -> Ammonium + Uridine  (cytosol)
   Genes: g.29563.CDS.1722

7. 5-Nucleotidase (dTMP) (NTD5), EC 3.1.3.35, 3.1.3.5, 3.1.3.89
   dTMP + H2O -> phosphate + Thymidine  (cytosol)

Genes: g.29563.CDS.1722, g.29563.CDS.1689, g.29563.CDS.920